Aminosugar metabolism in Scardovia inopinata F0304
Subsystem of AGORA 1.03 Scardovia inopinata F0304, a genome-scale metabolic model of Scardovia inopinata F0304. It holds 8 reactions and 6 genes.

reaction | equation | compartment | EC | gene rule | PMID
AHEXASE3: Hexosaminidase | N,N-diacetylchitobiose + H2O ⇌ 2 N-acetyl-D-glucosamine | cytosol | 3.2.1.52 | g.2728.peg.797 | -
GF6PTA: Glutamine-Fructose-6-Phosphate Transaminase | D-Fructose 6-phosphate + L-glutamine → D-Glucosamine 6-phosphate + L-glutamate(1-) | cytosol | 2.6.1.16 | 641146.3.peg.585 | -
UAGDP: UDP-N-Acetylglucosamine Diphosphorylase | N-Acetyl-D-glucosamine 1-phosphate + H+ + UTP → Diphosphate + UDP-N-acetyl-alpha-D-glucosamine(2-) | cytosol | 2.7.7.23 | 641146.3.peg.1449 | -
UAG2E: UDP-N-acetylglucosamine 2-epimerase | UDP-N-acetyl-alpha-D-glucosamine(2-) ⇌ UDP-N-acetyl-D-mannosamine | cytosol | 5.1.3.14 | unknown gene | -
UACMAMAT: beta-1,4-N-acetylmannosaminyltransferase | UDP-N-acetyl-D-mannosamine + Undecaprenyl diphospho N-acetyl-glucosamine ⇌ N-Acetyl-beta-D-mannosaminyl-1,4-N-acetyl-D- glucosaminyldiphosphoundecaprenol + H+ + UDP | cytosol | - | unknown gene | -
UAG4E: UDP-N-Acetylglucosamine 4-Epimerase | UDP-N-acetyl-alpha-D-glucosamine(2-) ⇌ UDP-N-acetyl-D-galactosamine(2-) | cytosol | 5.1.3.2, 5.1.3.7 | g.2728.peg.554 | -
UAGCVT_r: UDP-N-acetylglucosamine 1-carboxyvinyltransferase (EC 2.5.1.7) | Phosphoenolpyruvate + UDP-N-acetyl-alpha-D-glucosamine(2-) ⇌ phosphate + UDP-N-acetyl-3-O-(1-carboxyvinyl)-D-glucosamine | cytosol | 2.5.1.7 | g.2728.peg.969 | -
UDPGALM: UDPgalactopyranose mutase | UDP-D-galactose(2-) → UDP-D-galacto-1,4-furanose | cytosol | 5.4.99.9 | g.2728.peg.318 | -

Genes: g.2728.peg.797, 641146.3.peg.585, g.2728.peg.554, g.2728.peg.969, 641146.3.peg.1449, g.2728.peg.318